Aminosugar metabolism in Staphylococcus epidermidis VCU081
Subsystem of AGORA2 Staphylococcus epidermidis VCU081, a genome-scale metabolic model of Staphylococcus epidermidis VCU081, version 2.01. It holds 11 reactions and 17 genes.

1. Phosphoacetylglucosamine Mutase, EC 5.4.2.3
   N-acetyl-D-glucosamine 6-phosphate(2-) ⇌ N-Acetyl-D-glucosamine 1-phosphate  (cytosol)
   Genes: SEVCU081_RS10140 or WP_002495578.1

2. UDP-N-Acetylglucosamine Diphosphorylase, EC 2.7.7.23
   N-Acetyl-D-glucosamine 1-phosphate + H+ + UTP → Diphosphate + UDP-N-acetyl-alpha-D-glucosamine(2-)  (cytosol)
   Genes: 904326.3.1254_5_4.peg

3. UDP-N-acetylglucosamine 2-epimerase, EC 5.1.3.14
   UDP-N-acetyl-alpha-D-glucosamine(2-) ⇌ UDP-N-acetyl-D-mannosamine  (cytosol)
   Genes: SEVCU081_RS10260 or wecB [WP_001829933.1]

4. beta-1,4-N-acetylmannosaminyltransferase, EC 2.4.1.187
   UDP-N-acetyl-D-mannosamine + Undecaprenyl diphospho N-acetyl-glucosamine ⇌ N-Acetyl-beta-D-mannosaminyl-1,4-N-acetyl-D- glucosaminyldiphosphoundecaprenol + H+ + UDP  (cytosol)
   Genes: WP_032602480.1 or SEVCU081_RS02455

5. UDP-N-acetyl-D-glucosamine 2-epimerase (Hydrolysis), EC 3.2.1.183, 5.1.3.14, 5.1.3.7
   H2O + UDP-N-acetyl-alpha-D-glucosamine(2-) ⇌ N-acetyl-D-mannosamine + H+ + UDP  (cytosol)
   Genes: SEVCU081_RS10260 or wecB [WP_001829933.1]

6. UDP-N-Acetylglucosamine 4-Epimerase, EC 5.1.3.7
   UDP-N-acetyl-alpha-D-glucosamine(2-) ⇌ UDP-N-acetyl-D-galactosamine(2-)  (cytosol)
   Genes: EQW00_RS11050 [WP_001832307.1]

7. UDP-N-acetylglucosamine 1-carboxyvinyltransferase (EC 2.5.1.7)
   Phosphoenolpyruvate + UDP-N-acetyl-alpha-D-glucosamine(2-) ⇌ phosphate + UDP-N-acetyl-3-O-(1-carboxyvinyl)-D-glucosamine  (cytosol)
   Genes: SEVCU081_RS10305 or SEVCU081_RS10200 or murA [WP_001829978.1] or WP_002457128.1

8. N-Acetylglucosamine-6-Phosphate Deacetylase, EC 3.5.1.25
   N-acetyl-D-glucosamine 6-phosphate(2-) + H2O → Acetate + D-Glucosamine 6-phosphate  (cytosol)
   Genes: nagA [WP_001830343.1] or SEVCU081_RS02165

9. Glucosamine-6-Phosphate Deaminase, EC 3.5.99.6
   D-Glucosamine 6-phosphate + H2O → D-Fructose 6-phosphate + Ammonium  (cytosol)
   Genes: SEVCU081_RS00475 or nagB [WP_001832077.1]

10. Glutamine-Fructose-6-Phosphate Transaminase, EC 2.6.1.16
   D-Fructose 6-phosphate + L-glutamine → D-Glucosamine 6-phosphate + L-glutamate  (cytosol)
   Genes: 904326.3.174.peg

11. UDPglucosamine 4-epimerase
   UDP-glucosamine ⇌ UDP-galactosamine  (cytosol)
   Genes: EQW00_RS11050 [WP_001832307.1]

Genes: SEVCU081_RS10140, WP_002495578.1, nagA, SEVCU081_RS02165, EQW00_RS11050, SEVCU081_RS00475, nagB, 904326.3.174.peg, WP_032602480.1, SEVCU081_RS02455, SEVCU081_RS10260, wecB, SEVCU081_RS10305, SEVCU081_RS10200, murA, WP_002457128.1, 904326.3.1254_5_4.peg